Transport, periplasmatic in Escherichia coli 180600 (part 3 of 5)
Subsystem of AGORA2 Escherichia coli 180600, a genome-scale metabolic model of Escherichia coli 180600, version 2.01. It holds 1165 reactions.

459. Glucuronate transport in via proton symport Etravarine Dihydroxylated Glucuronide, periplasmatic
   Etravarine Dihydroxylated Glucuronide [periplasm] + H+ [periplasm] → Etravarine Dihydroxylated Glucuronide [cytosol] + H+ [cytosol]

460. beta-glucuronidase reaction product export Etravarine Dihydroxylated (M4  M5  M6), periplasmatic
   Etravarine Dihydroxylated (M4, M5, M6) [cytosol] → Etravarine Dihydroxylated (M4, M5, M6) [periplasm]

461. Etravarine Dihydroxylated (M4, M5, M6) diffusion extracellular to periplasm
   Etravarine Dihydroxylated (M4, M5, M6) [extracellular space] ⇌ Etravarine Dihydroxylated (M4, M5, M6) [periplasm]

462. Dihydroxyvoriconazole Glucuronide diffusion extracellular to periplasm
   Dihydroxyvoriconazole Glucuronide [extracellular space] ⇌ Dihydroxyvoriconazole Glucuronide [periplasm]

463. Glucuronate transport in via proton symport Dihydroxyvoriconazole Glucuronide, periplasmatic
   Dihydroxyvoriconazole Glucuronide [periplasm] + H+ [periplasm] → Dihydroxyvoriconazole Glucuronide [cytosol] + H+ [cytosol]

464. beta-glucuronidase reaction product export Dihydroxyvoriconazole, periplasmatic
   Dihydroxyvoriconazole [cytosol] → Dihydroxyvoriconazole [periplasm]

465. Dihydroxyvoriconazole diffusion extracellular to periplasm
   Dihydroxyvoriconazole [extracellular space] ⇌ Dihydroxyvoriconazole [periplasm]

466. 2-deoxy-D-ribose diffusion extracellular to periplasm
   2-deoxy-D-ribose [extracellular space] ⇌ 2-deoxy-D-ribose [periplasm]

467. Deoxyribose transport via ABC system, periplasmatic
   ATP [cytosol] + 2-deoxy-D-ribose [periplasm] + H2O [cytosol] → ADP [cytosol] + 2-deoxy-D-ribose [cytosol] + H+ [cytosol] + phosphate [cytosol]

468. Deoxyuridine diffusion extracellular to periplasm
   Deoxyuridine [extracellular space] ⇌ Deoxyuridine [periplasm]

469. deoxyuridine transport in via proton symport, periplasmatic
   Deoxyuridine [periplasm] + H+ [periplasm] → Deoxyuridine [cytosol] + H+ [cytosol]

470. Dextrorphan O-Glucuronide diffusion extracellular to periplasm
   Dextrorphan O-Glucuronide [extracellular space] ⇌ Dextrorphan O-Glucuronide [periplasm]

471. Glucuronate transport in via proton symport Dextrorphan O-Glucuronide, periplasmatic
   Dextrorphan O-Glucuronide [periplasm] + H+ [periplasm] → Dextrorphan O-Glucuronide [cytosol] + H+ [cytosol]

472. beta-glucuronidase reaction product export Dextrorphan, periplasmatic
   Dextrorphan [cytosol] → Dextrorphan [periplasm]

473. Dextrorphan diffusion extracellular to periplasm
   Dextrorphan [extracellular space] ⇌ Dextrorphan [periplasm]

474. Efavirenz Glucuronide diffusion extracellular to periplasm
   Efavirenz Glucuronide [extracellular space] ⇌ Efavirenz Glucuronide [periplasm]

475. Glucuronate transport in via proton symport Efavirenz Glucuronide, periplasmatic
   Efavirenz Glucuronide [periplasm] + H+ [periplasm] → Efavirenz Glucuronide [cytosol] + H+ [cytosol]

476. beta-glucuronidase reaction product export Efavirenz, periplasmatic
   Efavirenz [cytosol] → Efavirenz [periplasm]

477. Efavirenz diffusion extracellular to periplasm
   Efavirenz [extracellular space] ⇌ Efavirenz [periplasm]

478. Eltrombopag Glucuronide (M2) diffusion extracellular to periplasm
   Eltrombopag Glucuronide (M2) [extracellular space] ⇌ Eltrombopag Glucuronide (M2) [periplasm]

479. Glucuronate transport in via proton symport Eltrombopag Glucuronide (M2), periplasmatic
   Eltrombopag Glucuronide (M2) [periplasm] + H+ [periplasm] → Eltrombopag Glucuronide (M2) [cytosol] + H+ [cytosol]

480. Eltrombopag M3 (Glucuronide Conjugate) diffusion extracellular to periplasm
   Eltrombopag M3 (Glucuronide Conjugate) [extracellular space] ⇌ Eltrombopag M3 (Glucuronide Conjugate) [periplasm]

481. Glucuronate transport in via proton symport Eltrombopag M3 (Glucuronide Conjugate), periplasmatic
   Eltrombopag M3 (Glucuronide Conjugate) [periplasm] + H+ [periplasm] → Eltrombopag M3 (Glucuronide Conjugate) [cytosol] + H+ [cytosol]

482. Eltrombopag M4 (Glucuronide Conjugate) diffusion extracellular to periplasm
   Eltrombopag M4 (Glucuronide Conjugate) [extracellular space] ⇌ Eltrombopag M4 (Glucuronide Conjugate) [periplasm]

483. Glucuronate transport in via proton symport Eltrombopag M4 (Glucuronide Conjugate), periplasmatic
   Eltrombopag M4 (Glucuronide Conjugate) [periplasm] + H+ [periplasm] → Eltrombopag M4 (Glucuronide Conjugate) [cytosol] + H+ [cytosol]

484. beta-glucuronidase reaction product export Eltrombopag, periplasmatic
   Eltrombopag [cytosol] → Eltrombopag [periplasm]

485. Eltrombopag diffusion extracellular to periplasm
   Eltrombopag [extracellular space] ⇌ Eltrombopag [periplasm]

486. 17beta-estradiol 3-glucosiduronic acid diffusion extracellular to periplasm
   17beta-estradiol 3-glucosiduronic acid [extracellular space] ⇌ 17beta-estradiol 3-glucosiduronic acid [periplasm]

487. Glucuronate transport in via proton symport estradiol-17-glucuronide, periplasmatic
   17beta-estradiol 3-glucosiduronic acid [periplasm] + H+ [periplasm] → 17beta-estradiol 3-glucosiduronic acid [cytosol] + H+ [cytosol]

488. beta-glucuronidase reaction product export estradiol, periplasmatic
   Estradiol c [cytosol] → Estradiol c [periplasm]

489. estradiol diffusion extracellular to periplasm
   Estradiol c [extracellular space] ⇌ Estradiol c [periplasm]

490. 16-Glucuronide-estriol diffusion extracellular to periplasm
   16-Glucuronide-estriol [extracellular space] ⇌ 16-Glucuronide-estriol [periplasm]

491. Glucuronate transport in via proton symport estriol-16-glucuronide, periplasmatic
   16-Glucuronide-estriol [periplasm] + H+ [periplasm] → 16-Glucuronide-estriol [cytosol] + H+ [cytosol]

492. beta-glucuronidase reaction product export estriol, periplasmatic
   Estriol c [cytosol] → Estriol c [periplasm]

493. estriol diffusion extracellular to periplasm
   Estriol c [extracellular space] ⇌ Estriol c [periplasm]

494. estrone 3-glucosiduronic acid diffusion extracellular to periplasm
   estrone 3-glucosiduronic acid [extracellular space] ⇌ estrone 3-glucosiduronic acid [periplasm]

495. Glucuronate transport in via proton symport Estrone-3-glucuronide, periplasmatic
   estrone 3-glucosiduronic acid [periplasm] + H+ [periplasm] → estrone 3-glucosiduronic acid [cytosol] + H+ [cytosol]

496. estrone diffusion extracellular to periplasm
   Estrone cytosol [extracellular space] ⇌ Estrone cytosol [periplasm]

497. beta-glucuronidase reaction product export estrone, periplasmatic
   Estrone cytosol [cytosol] → Estrone cytosol [periplasm]

498. etha[c] diffusion extracellular to periplasm
   Ethanolamine [extracellular space] ⇌ Ethanolamine [periplasm]

499. Ethanolamine transport in via proton symport, periplasmatic
   Ethanolamine [periplasm] + H+ [periplasm] → Ethanolamine [cytosol] + H+ [cytosol]

500. ethanesulfonate diffusion extracellular to periplasm
   ethanesulfonate [extracellular space] ⇌ ethanesulfonate [periplasm]

501. ethanesulfonate transport via ABC system, periplasmatic
   ATP [cytosol] + ethanesulfonate [periplasm] + H2O [cytosol] → ADP [cytosol] + ethanesulfonate [cytosol] + H+ [cytosol] + phosphate [cytosol]

502. ethanol diffusion extracellular to periplasm
   Ethanol [extracellular space] ⇌ Ethanol [periplasm]

503. ethanol reversible transport via proton symport, periplasmatic
   Ethanol [periplasm] + H+ [periplasm] ⇌ Ethanol [cytosol] + H+ [cytosol]

504. Ezetimibe Glucuronide diffusion extracellular to periplasm
   Ezetimibe Glucuronide [extracellular space] ⇌ Ezetimibe Glucuronide [periplasm]

505. Glucuronate transport in via proton symport Ezetimibe Glucuronide, periplasmatic
   Ezetimibe Glucuronide [periplasm] + H+ [periplasm] → Ezetimibe Glucuronide [cytosol] + H+ [cytosol]

506. beta-glucuronidase reaction product export Ezetimibe, periplasmatic
   Ezetimibe [cytosol] → Ezetimibe [periplasm]

507. Ezetimibe diffusion extracellular to periplasm
   Ezetimibe [extracellular space] ⇌ Ezetimibe [periplasm]

508. formaldehyde diffusion extracellular to periplasm
   formaldehyde [extracellular space] ⇌ formaldehyde [periplasm]

509. Free Diffusion, periplasmatic
   formaldehyde [periplasm] ⇌ formaldehyde [cytosol]

510. 5-Fluorocytosine diffusion extracellular to periplasm
   5-Fluorocytosine [extracellular space] ⇌ 5-Fluorocytosine [periplasm]

511. 5-fluorocytosine transport via Faciliated Diffusion, periplasmatic
   5-Fluorocytosine [periplasm] ⇌ 5-Fluorocytosine [cytosol]

512. Fe2+ diffusion extracellular to periplasm
   Fe2+ [extracellular space] ⇌ Fe2+ [periplasm]

513. iron (II) transport via ABC system, periplasmatic
   ATP [cytosol] + Fe2+ [periplasm] + H2O [cytosol] → ADP [cytosol] + Fe2+ [cytosol] + H+ [cytosol] + phosphate [cytosol]

514. Fe3+ diffusion extracellular to periplasm
   Fe3+ [extracellular space] ⇌ Fe3+ [periplasm]

515. iron (III) transport via ABC system, periplasmatic, EC 3.6.3.30
   ATP [cytosol] + Fe3+ [periplasm] + H2O [cytosol] → ADP [cytosol] + Fe3+ [cytosol] + H+ [cytosol] + phosphate [cytosol]

516. iron III transport, periplasmatic
   Fe3+ [periplasm] → Fe3+ [cytosol]

517. Ferrichrome diffusion extracellular to periplasm
   Ferrichrome [extracellular space] ⇌ Ferrichrome [periplasm]

518. Ferrichrome transport via ABC module, periplasmatic, EC 3.6.3.34
   ATP [cytosol] + Ferrichrome [periplasm] + H2O [cytosol] → ADP [cytosol] + Ferrichrome [cytosol] + H+ [cytosol] + phosphate [cytosol]

519. Folate secretion, periplasmatic
   Folate [cytosol] → Folate [periplasm]

520. Folate diffusion extracellular to periplasm
   Folate [extracellular space] ⇌ Folate [periplasm]

521. Formate diffusion extracellular to periplasm
   Formate [extracellular space] ⇌ Formate [periplasm]

522. formate transport in via proton symport, periplasmatic
   Formate [periplasm] + H+ [periplasm] ⇌ Formate [cytosol] + H+ [cytosol]

523. D-Fructuronate diffusion extracellular to periplasm
   D-Fructuronate [extracellular space] ⇌ D-Fructuronate [periplasm]

524. D-fructuronate transport via proton symport, reversible, periplasmatic
   D-Fructuronate [periplasm] + H+ [periplasm] ⇌ D-Fructuronate [cytosol] + H+ [cytosol]

525. D-Fructose diffusion extracellular to periplasm
   D-Fructose [extracellular space] ⇌ D-Fructose [periplasm]

526. D-fructose transport via PEP:Pyr PTS, periplasmatic
   D-Fructose [periplasm] + Phosphoenolpyruvate [cytosol] → D-Fructose 1-phosphate [cytosol] + Pyruvate [cytosol]

527. L-Fucose 1-phosphate diffusion extracellular to periplasm
   L-Fucose 1-phosphate [extracellular space] ⇌ L-Fucose 1-phosphate [periplasm]

528. Fucose 1-phosphate transport via phosphate antiport, periplasmatic
   L-Fucose 1-phosphate [periplasm] + 2 phosphate [cytosol] ⇌ L-Fucose 1-phosphate [cytosol] + 2 phosphate [periplasm]

529. Fumarate diffusion extracellular to periplasm
   Fumarate [extracellular space] ⇌ Fumarate [periplasm]

530. Fumarate transport via proton symport (2 H), periplasmatic
   Fumarate [periplasm] + 2 H+ [periplasm] → Fumarate [cytosol] + 2 H+ [cytosol]

531. Fumarate transport via diffusion, periplasmatic
   Fumarate [cytosol] ⇌ Fumarate [periplasm]

532. fumarate irreversible transport via symport, periplasmatic
   Fumarate [periplasm] + H+ [periplasm] → Fumarate [cytosol] + H+ [cytosol]

533. fluvstatin-glucuronide diffusion extracellular to periplasm
   fluvstatin-glucuronide [extracellular space] ⇌ fluvstatin-glucuronide [periplasm]

534. Glucuronate transport in via proton symport fluvstatin-glucuronide, periplasmatic
   fluvstatin-glucuronide [periplasm] + H+ [periplasm] → fluvstatin-glucuronide [cytosol] + H+ [cytosol]

535. des-isopropyl-dihydro-fluvastatin-tetranor-glucuronide diffusion extracellular to periplasm
   des-isopropyl-dihydro-fluvastatin-tetranor-glucuronide [extracellular space] ⇌ des-isopropyl-dihydro-fluvastatin-tetranor-glucuronide [periplasm]

536. Glucuronate transport in via proton symport des-isopropyl-dihydro-fluvastatin-tetranor-glucuronide, periplasmatic
   des-isopropyl-dihydro-fluvastatin-tetranor-glucuronide [periplasm] + H+ [periplasm] → des-isopropyl-dihydro-fluvastatin-tetranor-glucuronide [cytosol] + H+ [cytosol]

537. beta-glucuronidase reaction product export des-isopropyl-dihydro-fluvastatin-tetranor, periplasmatic
   des-isopropyl-dihydro-fluvastatin-tetranor [cytosol] → des-isopropyl-dihydro-fluvastatin-tetranor [periplasm]

538. des-isopropyl-dihydro-fluvastatin-tetranor diffusion extracellular to periplasm
   des-isopropyl-dihydro-fluvastatin-tetranor [extracellular space] ⇌ des-isopropyl-dihydro-fluvastatin-tetranor [periplasm]

539. beta-glucuronidase reaction product export fluvastatin, periplasmatic
   fluvastatin [cytosol] → fluvastatin [periplasm]

540. fluvastatin diffusion extracellular to periplasm
   fluvastatin [extracellular space] ⇌ fluvastatin [periplasm]

541. D-Glucose 6-phosphate diffusion extracellular to periplasm
   D-Glucose 6-phosphate [extracellular space] ⇌ D-Glucose 6-phosphate [periplasm]

542. Glucose-6-phosphate transport via phosphate antiport, periplasmatic
   D-Glucose 6-phosphate [periplasm] + 2 phosphate [cytosol] → D-Glucose 6-phosphate [cytosol] + 2 phosphate [periplasm]

543. D-Galactonate diffusion extracellular to periplasm
   D-Galactonate [extracellular space] ⇌ D-Galactonate [periplasm]

544. D-galactonate transport via proton symport, reversible, periplasmatic
   D-Galactonate [periplasm] + H+ [periplasm] ⇌ D-Galactonate [cytosol] + H+ [cytosol]

545. D-Galactarate diffusion extracellular to periplasm
   D-Galactarate [extracellular space] ⇌ D-Galactarate [periplasm]

546. galactarate transport in via proton symport, periplasmatic
   D-Galactarate [periplasm] + H+ [periplasm] ⇌ D-Galactarate [cytosol] + H+ [cytosol]

547. galactitol diffusion extracellular to periplasm
   galactitol [extracellular space] ⇌ galactitol [periplasm]

548. Galactitol transport via PEP:Pyr PTS, periplasmatic
   galactitol [periplasm] + Phosphoenolpyruvate [cytosol] → Galactitol 1-phosphate [cytosol] + Pyruvate [cytosol]

549. galacturonate transport in via proton symport, periplasmatic
   D-Galacturonate [cytosol] + H+ [cytosol] ⇌ D-Galacturonate [periplasm] + H+ [periplasm]

550. D-Galacturonate diffusion extracellular to periplasm
   D-Galacturonate [extracellular space] ⇌ D-Galacturonate [periplasm]

551. D-Galactose diffusion extracellular to periplasm
   D-Galactose [extracellular space] ⇌ D-Galactose [periplasm]

552. D-galactose transport via ABC system, periplasmatic, EC 3.6.3.17
   ATP [cytosol] + D-Galactose [periplasm] + H2O [cytosol] → ADP [cytosol] + D-Galactose [cytosol] + H+ [cytosol] + phosphate [cytosol]

553. Galactose Transport (Uniport), periplasmatic
   D-Galactose [periplasm] ⇌ D-Galactose [cytosol]

554. D-Galactose Transport via Proton Symport, periplasmatic
   D-Galactose [periplasm] + 2 H+ [periplasm] → D-Galactose [cytosol] + 2 H+ [cytosol]

555. D-Glucosamine diffusion extracellular to periplasm
   D-Glucosamine [extracellular space] ⇌ D-Glucosamine [periplasm]

556. D-glucosamine transport via PEP:Pyr PTS, periplasmatic
   D-Glucosamine [periplasm] + Phosphoenolpyruvate [cytosol] → D-Glucosamine 6-phosphate [cytosol] + Pyruvate [cytosol]

557. gamma-butyrobetaine transport, periplasmatic
   gamma-butyrobetaine [cytosol] → gamma-butyrobetaine [periplasm]

558. Glycocholate diffusion extracellular to periplasm
   glycocholate [extracellular space] ⇌ glycocholate [periplasm]

559. glucuronide-conjugate of 3-methoxy-acetaminophen diffusion extracellular to periplasm
   glucuronide-conjugate of 3-methoxy-acetaminophen [extracellular space] ⇌ glucuronide-conjugate of 3-methoxy-acetaminophen [periplasm]

560. Glucuronate transport in via proton symport glucuronide-conjugate of 3-methoxy-acetaminophen, periplasmatic
   glucuronide-conjugate of 3-methoxy-acetaminophen [periplasm] + H+ [periplasm] → glucuronide-conjugate of 3-methoxy-acetaminophen [cytosol] + H+ [cytosol]

561. D-gluconate diffusion extracellular to periplasm
   D-gluconate [extracellular space] ⇌ D-gluconate [periplasm]

562. D-gluconate transport via proton symport, reversible, periplasmatic
   D-gluconate [periplasm] + H+ [periplasm] ⇌ D-gluconate [cytosol] + H+ [cytosol]

563. D-glucarate(2-) diffusion extracellular to periplasm
   D-glucarate(2-) [extracellular space] ⇌ D-glucarate(2-) [periplasm]

564. glucarate transport in via proton symport, periplasmatic
   D-glucarate(2-) [periplasm] + H+ [periplasm] ⇌ D-glucarate(2-) [cytosol] + H+ [cytosol]

565. D-glucuronate diffusion extracellular to periplasm
   D-glucuronate [extracellular space] ⇌ D-glucuronate [periplasm]

566. glucuronate transport in via proton symport, periplasmatic
   D-glucuronate [periplasm] + H+ [periplasm] ⇌ D-glucuronate [cytosol] + H+ [cytosol]

567. D-glucose diffusion extracellular to periplasm
   D-glucose [extracellular space] ⇌ D-glucose [periplasm]

568. D-glucose transport via ABC system, periplasmatic, EC 3.6.3.17
   ATP [cytosol] + D-glucose [periplasm] + H2O [cytosol] → ADP [cytosol] + D-glucose [cytosol] + H+ [cytosol] + phosphate [cytosol]

569. D-glucose transport via PEP:Pyr PTS, periplasmatic
   D-glucose [periplasm] + Phosphoenolpyruvate [cytosol] → D-Glucose 6-phosphate [cytosol] + Pyruvate [cytosol]

570. L-glutamine diffusion extracellular to periplasm
   L-glutamine [extracellular space] ⇌ L-glutamine [periplasm]

571. L-glutamine transport via ABC system, periplasmatic, EC 3.6.3.21
   ATP [cytosol] + L-glutamine [periplasm] + H2O [cytosol] → ADP [cytosol] + L-glutamine [cytosol] + H+ [cytosol] + phosphate [cytosol]

572. L-glutamine reversible transport via proton symport, periplasmatic
   L-glutamine [periplasm] + H+ [periplasm] ⇌ L-glutamine [cytosol] + H+ [cytosol]

573. Galantamine Glucuronide diffusion extracellular to periplasm
   Galantamine Glucuronide [extracellular space] ⇌ Galantamine Glucuronide [periplasm]

574. Glucuronate transport in via proton symport Galantamine Glucuronide, periplasmatic
   Galantamine Glucuronide [periplasm] + H+ [periplasm] → Galantamine Glucuronide [cytosol] + H+ [cytosol]

575. beta-glucuronidase reaction product export Galantamine, periplasmatic
   Galantamine [cytosol] → Galantamine [periplasm]

576. Galantamine diffusion extracellular to periplasm
   Galantamine [extracellular space] ⇌ Galantamine [periplasm]

577. L-glutamate diffusion extracellular to periplasm
   L-glutamate [extracellular space] ⇌ L-glutamate [periplasm]

578. L-glutamate transport via ABC system, periplasmatic, EC 3.6.3.21
   ATP [cytosol] + L-glutamate [periplasm] + H2O [cytosol] → ADP [cytosol] + L-glutamate [cytosol] + H+ [cytosol] + phosphate [cytosol]

579. L-glutamate transport in via proton symport, periplasmatic
   L-glutamate [periplasm] + H+ [periplasm] → L-glutamate [cytosol] + H+ [cytosol]

580. Major Facilitator (Mfs) Tcdb:2.A.18.6.3, periplasmatic
   L-glutamate [periplasm] + Sodium [periplasm] → L-glutamate [cytosol] + Sodium [cytosol]

581. Glycyl-L-asparagine diffusion extracellular to periplasm
   Glycyl-L-asparagine [extracellular space] ⇌ Glycyl-L-asparagine [periplasm]

582. Glycyl-L-asparagine transport via ABC system, periplasmatic
   ATP [cytosol] + Glycyl-L-asparagine [periplasm] + H2O [cytosol] → ADP [cytosol] + Glycyl-L-asparagine [cytosol] + H+ [cytosol] + phosphate [cytosol]

583. Glycyl-L-aspartate diffusion extracellular to periplasm
   Glycyl-L-aspartate [extracellular space] ⇌ Glycyl-L-aspartate [periplasm]

584. Glycyl-L-aspartate transport via ABC system, periplasmatic
   ATP [cytosol] + Glycyl-L-aspartate [periplasm] + H2O [cytosol] → ADP [cytosol] + Glycyl-L-aspartate [cytosol] + H+ [cytosol] + phosphate [cytosol]

585. glycine betaine diffusion extracellular to periplasm
   glycine betaine [extracellular space] ⇌ glycine betaine [periplasm]

586. Glycine betaine transport via ABC system, periplasmatic
   ATP [cytosol] + glycine betaine [periplasm] + H2O [cytosol] → ADP [cytosol] + glycine betaine [cytosol] + H+ [cytosol] + phosphate [cytosol]

587. Glycine betaine transport via proton symport, reversible, periplasmatic
   glycine betaine [periplasm] + H+ [periplasm] ⇌ glycine betaine [cytosol] + H+ [cytosol]

588. Glycerol 3-phosphate diffusion extracellular to periplasm
   Glycerol 3-phosphate [extracellular space] ⇌ Glycerol 3-phosphate [periplasm]

589. sn-Glycerol 3-phosphate transport via ABC system, periplasmatic, EC 3.6.3.20
   ATP [cytosol] + Glycerol 3-phosphate [periplasm] + H2O [cytosol] → ADP [cytosol] + Glycerol 3-phosphate [cytosol] + H+ [cytosol] + phosphate [cytosol]

590. glycerol-3-phosphate transport in via proton symport irreversible, periplasmatic
   Glycerol 3-phosphate [periplasm] + H+ [periplasm] → Glycerol 3-phosphate [cytosol] + H+ [cytosol]

591. glycolate diffusion extracellular to periplasm
   glycolate [extracellular space] ⇌ glycolate [periplasm]

592. glycolate transport via proton symport, reversible, periplasmatic
   glycolate [periplasm] + H+ [periplasm] ⇌ glycolate [cytosol] + H+ [cytosol]

593. Gly-Cys diffusion extracellular to periplasm
   Gly-Cys [extracellular space] ⇌ Gly-Cys [periplasm]

594. Gly-Cys ABC transporter, periplasmatic
   ATP [cytosol] + Gly-Cys [periplasm] + H2O [cytosol] → ADP [cytosol] + Gly-Cys [cytosol] + H+ [cytosol] + phosphate [cytosol]

595. Glycerol diffusion extracellular to periplasm
   Glycerol [extracellular space] ⇌ Glycerol [periplasm]

596. Glycerol Transport via Channel, periplasmatic
   Glycerol [cytosol] ⇌ Glycerol [periplasm]

597. Glycyl-L-glutamine diffusion extracellular to periplasm
   Glycyl-L-glutamine [extracellular space] ⇌ Glycyl-L-glutamine [periplasm]

598. Glycyl-L-glutamine transport via ABC system, periplasmatic
   ATP [cytosol] + Glycyl-L-glutamine [periplasm] + H2O [cytosol] → ADP [cytosol] + Glycyl-L-glutamine [cytosol] + H+ [cytosol] + phosphate [cytosol]

599. Glycyl-L-glutamate diffusion extracellular to periplasm
   Glycyl-L-glutamate [extracellular space] ⇌ Glycyl-L-glutamate [periplasm]

600. Glycyl-L-glutamate transport via ABC system, periplasmatic
   ATP [cytosol] + Glycyl-L-glutamate [periplasm] + H2O [cytosol] → ADP [cytosol] + Glycyl-L-glutamate [cytosol] + H+ [cytosol] + phosphate [cytosol]

601. Glycylleucine diffusion extracellular to periplasm
   Glycylleucine [extracellular space] ⇌ Glycylleucine [periplasm]

602. Transport of Glycylleucine by the Apical Pept1 Amino Acid Transporters, periplasmatic
   Glycylleucine [periplasm] + H+ [periplasm] → Glycylleucine [cytosol] + H+ [cytosol]

603. Glycyl-L-methionine diffusion extracellular to periplasm
   Glycyl-L-methionine [extracellular space] ⇌ Glycyl-L-methionine [periplasm]

604. Glycyl-L-methionine transport via ABC system, periplasmatic
   ATP [cytosol] + Glycyl-L-methionine [periplasm] + H2O [cytosol] → ADP [cytosol] + Glycyl-L-methionine [cytosol] + H+ [cytosol] + phosphate [cytosol]

605. Glycylphenylalanine diffusion extracellular to periplasm
   Glycylphenylalanine [extracellular space] ⇌ Glycylphenylalanine [periplasm]

606. Glycyl-L-phenylalanine transport via ABC system, periplasmatic
   ATP [cytosol] + Glycylphenylalanine [periplasm] + H2O [cytosol] → ADP [cytosol] + Glycylphenylalanine [cytosol] + H+ [cytosol] + phosphate [cytosol]

607. Glycylproline diffusion extracellular to periplasm
   Glycylproline [extracellular space] ⇌ Glycylproline [periplasm]

608. Glycyl-L-proline transport via ABC system, periplasmatic
   ATP [cytosol] + Glycylproline [periplasm] + H2O [cytosol] → ADP [cytosol] + Glycylproline [cytosol] + H+ [cytosol] + phosphate [cytosol]

609. Glycyl-L-tyrosine diffusion extracellular to periplasm
   Glycyl-L-tyrosine [extracellular space] ⇌ Glycyl-L-tyrosine [periplasm]

610. Glycyl-L-tyrosine transport via ABC system, periplasmatic
   ATP [cytosol] + Glycyl-L-tyrosine [periplasm] + H2O [cytosol] → ADP [cytosol] + Glycyl-L-tyrosine [cytosol] + H+ [cytosol] + phosphate [cytosol]

611. Glycine diffusion extracellular to periplasm
   Glycine [extracellular space] ⇌ Glycine [periplasm]

612. Glycine Reversible Transport via Proton Symport, periplasmatic
   Glycine [periplasm] + H+ [periplasm] ⇌ Glycine [cytosol] + H+ [cytosol]

613. Gemfibrozil 1-O-Beta-Glucuronide diffusion extracellular to periplasm
   Gemfibrozil 1-O-Beta-Glucuronide [extracellular space] ⇌ Gemfibrozil 1-O-Beta-Glucuronide [periplasm]

614. Glucuronate transport in via proton symport Gemfibrozil 1-O-Beta-Glucuronide, periplasmatic
   Gemfibrozil 1-O-Beta-Glucuronide [periplasm] + H+ [periplasm] → Gemfibrozil 1-O-Beta-Glucuronide [cytosol] + H+ [cytosol]

615. M3 Glucuronide diffusion extracellular to periplasm
   M3 Glucuronide [extracellular space] ⇌ M3 Glucuronide [periplasm]

616. Glucuronate transport in via proton symport M3 Glucuronide, periplasmatic
   M3 Glucuronide [periplasm] + H+ [periplasm] → M3 Glucuronide [cytosol] + H+ [cytosol]

617. beta-glucuronidase reaction product export Gemfibrozil M3 (Benzoic Acid Metabolite), periplasmatic
   Gemfibrozil M3 (Benzoic Acid Metabolite) [cytosol] → Gemfibrozil M3 (Benzoic Acid Metabolite) [periplasm]

618. Gemfibrozil M3 (Benzoic Acid Metabolite) diffusion extracellular to periplasm
   Gemfibrozil M3 (Benzoic Acid Metabolite) [extracellular space] ⇌ Gemfibrozil M3 (Benzoic Acid Metabolite) [periplasm]

619. M2 Glucuronide diffusion extracellular to periplasm
   M2 Glucuronide [extracellular space] ⇌ M2 Glucuronide [periplasm]

620. Glucuronate transport in via proton symport M2 Glucuronide, periplasmatic
   M2 Glucuronide [periplasm] + H+ [periplasm] → M2 Glucuronide [cytosol] + H+ [cytosol]

621. beta-glucuronidase reaction product export Gemfibrozil M2 (Benzyl Alcohol Metabolite), periplasmatic
   Gemfibrozil M2 (Benzyl Alcohol Metabolite) [cytosol] → Gemfibrozil M2 (Benzyl Alcohol Metabolite) [periplasm]

622. Gemfibrozil M2 (Benzyl Alcohol Metabolite) diffusion extracellular to periplasm
   Gemfibrozil M2 (Benzyl Alcohol Metabolite) [extracellular space] ⇌ Gemfibrozil M2 (Benzyl Alcohol Metabolite) [periplasm]

623. M1 Glucuronide diffusion extracellular to periplasm
   M1 Glucuronide [extracellular space] ⇌ M1 Glucuronide [periplasm]

624. Glucuronate transport in via proton symport M1 Glucuronide, periplasmatic
   M1 Glucuronide [periplasm] + H+ [periplasm] → M1 Glucuronide [cytosol] + H+ [cytosol]

625. beta-glucuronidase reaction product export Gemfibrozil M1 (4-Ring Hydroxylated Metabolite), periplasmatic
   Gemfibrozil M1 (4-Ring Hydroxylated Metabolite) [cytosol] → Gemfibrozil M1 (4-Ring Hydroxylated Metabolite) [periplasm]

626. Gemfibrozil M1 (4-Ring Hydroxylated Metabolite) diffusion extracellular to periplasm
   Gemfibrozil M1 (4-Ring Hydroxylated Metabolite) [extracellular space] ⇌ Gemfibrozil M1 (4-Ring Hydroxylated Metabolite) [periplasm]

627. beta-glucuronidase reaction product export Gemfibrozil, periplasmatic
   Gemfibrozil [cytosol] → Gemfibrozil [periplasm]

628. Gemfibrozil diffusion extracellular to periplasm
   Gemfibrozil [extracellular space] ⇌ Gemfibrozil [periplasm]

629. Guanosine diffusion extracellular to periplasm
   Guanosine [extracellular space] ⇌ Guanosine [periplasm]

630. Guanosine Transport in via Proton Symport Reversible, periplasmatic
   Guanosine [periplasm] + H+ [periplasm] ⇌ Guanosine [cytosol] + H+ [cytosol]

631. glucuronide-thiomethyl-acetaminophen conjugate diffusion extracellular to periplasm
   glucuronide-thiomethyl-acetaminophen conjugate [extracellular space] ⇌ glucuronide-thiomethyl-acetaminophen conjugate [periplasm]

632. Glucuronate transport in via proton symport glucuronide-thiomethyl-acetaminophen conjugate, periplasmatic
   glucuronide-thiomethyl-acetaminophen conjugate [periplasm] + H+ [periplasm] → glucuronide-thiomethyl-acetaminophen conjugate [cytosol] + H+ [cytosol]

633. Water diffusion extracellular to periplasm
   H2O [extracellular space] ⇌ H2O [periplasm]

634. H2O Transport via Diffusion, periplasmatic
   H2O [periplasm] ⇌ H2O [cytosol]

635. hydrogen transport, periplasmatic
   Hydrogen [cytosol] ⇌ Hydrogen [periplasm]

636. Hydrogen diffusion extracellular to periplasm
   Hydrogen [extracellular space] ⇌ Hydrogen [periplasm]

637. Hexadecanoate (n-C16:0) diffusion extracellular to periplasm
   Hexadecanoate (n-C16:0) [extracellular space] ⇌ Hexadecanoate (n-C16:0) [periplasm]

638. Hexadecanoate transport via proton symport, periplasmatic
   H+ [periplasm] + Hexadecanoate (n-C16:0) [periplasm] → H+ [cytosol] + Hexadecanoate (n-C16:0) [cytosol]

639. hexanesulfonate diffusion extracellular to periplasm
   hexanesulfonate [extracellular space] ⇌ hexanesulfonate [periplasm]

640. hexanesulfonate transport via ABC system, periplasmatic
   ATP [cytosol] + H2O [cytosol] + hexanesulfonate [periplasm] → ADP [cytosol] + H+ [cytosol] + hexanesulfonate [cytosol] + phosphate [cytosol]

641. Mercury (Hg+2) ABC transporter, periplasmatic
   ATP [cytosol] + H2O [cytosol] + Hg2+ [cytosol] → ADP [cytosol] + H+ [cytosol] + Hg2+ [periplasm] + phosphate [cytosol]

642. Hg2+ diffusion extracellular to periplasm
   Hg2+ [extracellular space] ⇌ Hg2+ [periplasm]

643. L-histidine diffusion extracellular to periplasm
   L-histidine [extracellular space] ⇌ L-histidine [periplasm]

644. Transport of L-Histidine by Y+ Transporter, periplasmatic
   L-histidine [cytosol] ⇌ L-histidine [periplasm]

645. L-histidine transport via ABC system, periplasmatic, EC 3.6.3.21
   ATP [cytosol] + H2O [cytosol] + L-histidine [periplasm] → ADP [cytosol] + H+ [cytosol] + L-histidine [cytosol] + phosphate [cytosol]

646. L histidine transport in via proton symport, periplasmatic
   H+ [periplasm] + L-histidine [periplasm] → H+ [cytosol] + L-histidine [cytosol]

647. Hesperetin 3,7-Diglucuronide diffusion extracellular to periplasm
   Hesperetin 3,7-Diglucuronide [extracellular space] ⇌ Hesperetin 3,7-Diglucuronide [periplasm]

648. Glucuronate transport in via proton symport Hesperetin 3 7-Diglucuronide, periplasmatic
   H+ [periplasm] + Hesperetin 3,7-Diglucuronide [periplasm] → H+ [cytosol] + Hesperetin 3,7-Diglucuronide [cytosol]

649. Hesperetin 3-O-Glucuronide 7-Sulfate diffusion extracellular to periplasm
   Hesperetin 3-O-Glucuronide 7-Sulfate [extracellular space] ⇌ Hesperetin 3-O-Glucuronide 7-Sulfate [periplasm]

650. Glucuronate transport in via proton symport Hesperetin 3-O-Glucuronide 7-Sulfate, periplasmatic
   H+ [periplasm] + Hesperetin 3-O-Glucuronide 7-Sulfate [periplasm] → H+ [cytosol] + Hesperetin 3-O-Glucuronide 7-Sulfate [cytosol]

651. Hesperetin 3-O-Glucuronide (Aglycone Of Hesperidin) diffusion extracellular to periplasm
   Hesperetin 3-O-Glucuronide (Aglycone Of Hesperidin) [extracellular space] ⇌ Hesperetin 3-O-Glucuronide (Aglycone Of Hesperidin) [periplasm]

652. Glucuronate transport in via proton symport Hesperetin 3-O-Glucuronide (Aglycone Of Hesperidin), periplasmatic
   H+ [periplasm] + Hesperetin 3-O-Glucuronide (Aglycone Of Hesperidin) [periplasm] → H+ [cytosol] + Hesperetin 3-O-Glucuronide (Aglycone Of Hesperidin) [cytosol]

653. beta-glucuronidase reaction product export Hesperetin 3-O-Glucuronide (Aglycone Of Hesperidin), periplasmatic
   Hesperetin 3-O-Glucuronide (Aglycone Of Hesperidin) [cytosol] → Hesperetin 3-O-Glucuronide (Aglycone Of Hesperidin) [periplasm]

654. beta-glucuronidase reaction product export Hesperetin 3-O-Sulfate, periplasmatic
   Hesperetin 3-O-Sulfate [cytosol] → Hesperetin 3-O-Sulfate [periplasm]

655. Hesperetin 3-O-Sulfate diffusion extracellular to periplasm
   Hesperetin 3-O-Sulfate [extracellular space] ⇌ Hesperetin 3-O-Sulfate [periplasm]

656. Hesperetin 7-O-Glucuronide 3-Sulfate diffusion extracellular to periplasm
   Hesperetin 7-O-Glucuronide 3-Sulfate [extracellular space] ⇌ Hesperetin 7-O-Glucuronide 3-Sulfate [periplasm]

657. Glucuronate transport in via proton symport Hesperetin 7-O-Glucuronide 3-Sulfate, periplasmatic
   H+ [periplasm] + Hesperetin 7-O-Glucuronide 3-Sulfate [periplasm] → H+ [cytosol] + Hesperetin 7-O-Glucuronide 3-Sulfate [cytosol]

658. Hesperetin 7-O-Glucuronide (Aglycone Of Hesperidin) diffusion extracellular to periplasm
   Hesperetin 7-O-Glucuronide (Aglycone Of Hesperidin) [extracellular space] ⇌ Hesperetin 7-O-Glucuronide (Aglycone Of Hesperidin) [periplasm]

659. Glucuronate transport in via proton symport Hesperetin 7-O-Glucuronide (Aglycone Of Hesperidin), periplasmatic
   H+ [periplasm] + Hesperetin 7-O-Glucuronide (Aglycone Of Hesperidin) [periplasm] → H+ [cytosol] + Hesperetin 7-O-Glucuronide (Aglycone Of Hesperidin) [cytosol]

660. beta-glucuronidase reaction product export Hesperetin 7-O-Glucuronide (Aglycone Of Hesperidin), periplasmatic
   Hesperetin 7-O-Glucuronide (Aglycone Of Hesperidin) [cytosol] → Hesperetin 7-O-Glucuronide (Aglycone Of Hesperidin) [periplasm]

661. beta-glucuronidase reaction product export Hesperetin 7-O-Sulfate, periplasmatic
   Hesperetin 7-O-Sulfate [cytosol] → Hesperetin 7-O-Sulfate [periplasm]

662. Hesperetin 7-O-Sulfate diffusion extracellular to periplasm
   Hesperetin 7-O-Sulfate [extracellular space] ⇌ Hesperetin 7-O-Sulfate [periplasm]

663. beta-glucuronidase reaction product export Hesperetin, periplasmatic
   Hesperetin [cytosol] → Hesperetin [periplasm]

664. Hesperetin diffusion extracellular to periplasm
   Hesperetin [extracellular space] ⇌ Hesperetin [periplasm]

665. Hypoxanthine diffusion extracellular to periplasm
   Hypoxanthine [extracellular space] ⇌ Hypoxanthine [periplasm]

666. Hypoxanthine transport irreversible, periplasmatic
   Hypoxanthine [periplasm] → Hypoxanthine [cytosol]

667. proton diffusion extracellular to periplasm
   H+ [extracellular space] ⇌ H+ [periplasm]

668. ibuprofen acyl glucuronide diffusion extracellular to periplasm
   ibuprofen acyl glucuronide [extracellular space] ⇌ ibuprofen acyl glucuronide [periplasm]

669. Glucuronate transport in via proton symport ibuprofen acyl glucuronide, periplasmatic
   H+ [periplasm] + ibuprofen acyl glucuronide [periplasm] → H+ [cytosol] + ibuprofen acyl glucuronide [cytosol]

670. beta-glucuronidase reaction product export ibuprofen-S, periplasmatic
   ibuprofen-S [cytosol] → ibuprofen-S [periplasm]

671. ibuprofen-S diffusion extracellular to periplasm
   ibuprofen-S [extracellular space] ⇌ ibuprofen-S [periplasm]

672. L-Idonate diffusion extracellular to periplasm
   L-Idonate [extracellular space] ⇌ L-Idonate [periplasm]

673. L-idonate transport via proton symport, reversible, periplasmatic, EC 3.6.3
   H+ [periplasm] + L-Idonate [periplasm] ⇌ H+ [cytosol] + L-Idonate [cytosol]

674. L-isoleucine diffusion extracellular to periplasm
   L-isoleucine [extracellular space] ⇌ L-isoleucine [periplasm]

675. L-isoleucine transport via ABC system, periplasmatic
   ATP [cytosol] + H2O [cytosol] + L-isoleucine [periplasm] → ADP [cytosol] + H+ [cytosol] + L-isoleucine [cytosol] + phosphate [cytosol]

676. L-isoleucine reversible transport via proton symport, periplasmatic
   H+ [periplasm] + L-isoleucine [periplasm] ⇌ H+ [cytosol] + L-isoleucine [cytosol]

677. Indomethacin Glucuronide diffusion extracellular to periplasm
   Indomethacin Glucuronide [extracellular space] ⇌ Indomethacin Glucuronide [periplasm]

678. Glucuronate transport in via proton symport Indomethacin Glucuronide, periplasmatic
   H+ [periplasm] + Indomethacin Glucuronide [periplasm] → H+ [cytosol] + Indomethacin Glucuronide [cytosol]

679. beta-glucuronidase reaction product export Indomethacin, periplasmatic
   Indomethacin [cytosol] → Indomethacin [periplasm]

680. Indomethacin diffusion extracellular to periplasm
   Indomethacin [extracellular space] ⇌ Indomethacin [periplasm]

681. indole-3-acetate diffusion extracellular to periplasm
   indole-3-acetate [extracellular space] ⇌ indole-3-acetate [periplasm]

682. Indole-3-acetate transport in via proton symport reversible, periplasmatic
   H+ [periplasm] + indole-3-acetate [periplasm] ⇌ H+ [cytosol] + indole-3-acetate [cytosol]

683. Indole diffusion extracellular to periplasm
   Indole [extracellular space] ⇌ Indole [periplasm]

684. Indole transport via proton symport, reversible, periplasmatic
   H+ [periplasm] + Indole [periplasm] ⇌ H+ [cytosol] + Indole [cytosol]

685. Inosine diffusion extracellular to periplasm
   Inosine [extracellular space] ⇌ Inosine [periplasm]

686. Inosine Transport in via Proton Symport, Reversible, periplasmatic
   H+ [periplasm] + Inosine [periplasm] ⇌ H+ [cytosol] + Inosine [cytosol]

687. Indanyl Glucuronide M1 diffusion extracellular to periplasm
   Indanyl Glucuronide M1 [extracellular space] ⇌ Indanyl Glucuronide M1 [periplasm]

688. Glucuronate transport in via proton symport Indanyl Glucuronide M1, periplasmatic
   H+ [periplasm] + Indanyl Glucuronide M1 [periplasm] → H+ [cytosol] + Indanyl Glucuronide M1 [cytosol]

689. beta-glucuronidase reaction product export Indinavir, periplasmatic
   Indinavir [cytosol] → Indinavir [periplasm]

690. Indinavir diffusion extracellular to periplasm
   Indinavir [extracellular space] ⇌ Indinavir [periplasm]

691. Isethionic acid diffusion extracellular to periplasm
   Isethionic acid [extracellular space] ⇌ Isethionic acid [periplasm]

692. isethionate transport via ABC system, periplasmatic
   ATP [cytosol] + H2O [cytosol] + Isethionic acid [periplasm] → ADP [cytosol] + H+ [cytosol] + Isethionic acid [cytosol] + phosphate [cytosol]

693. Isoniazid diffusion extracellular to periplasm
   Isoniazid [extracellular space] ⇌ Isoniazid [periplasm]

694. Isoniazid permease, periplasmatic
   Isoniazid [periplasm] ⇌ Isoniazid [cytosol]

695. Isosorbide 5-Mononitrate 2-Beta-D-Glucuronide diffusion extracellular to periplasm
   Isosorbide 5-Mononitrate 2-Beta-D-Glucuronide [extracellular space] ⇌ Isosorbide 5-Mononitrate 2-Beta-D-Glucuronide [periplasm]

696. Glucuronate transport in via proton symport Isosorbide 5-Mononitrate 2-Beta-D-Glucuronide, periplasmatic
   H+ [periplasm] + Isosorbide 5-Mononitrate 2-Beta-D-Glucuronide [periplasm] → H+ [cytosol] + Isosorbide 5-Mononitrate 2-Beta-D-Glucuronide [cytosol]